Path2Models BMID000000141705: Biotin metabolism
Organism: Shewanella baltica (strain OS185)
16 reactions and 19 genes.
The model assigns no subsystems; reactions are grouped by the KEGG pathway of their KEGG reaction, so a group may be only a fragment of its pathway. Arrows are two-way because the pipeline did not curate directions.

1. Biotinyl-5'-AMP:apo-[carboxylase] ligase (AMP-forming), EC 6.3.4.10, 6.3.4.11, 6.3.4.15, 6.3.4.9
   H(+) + AMP + Holo-[carboxylase] ⇌ biotinyl-5'-AMP + Apo-[carboxylase]  (intracellular)
   Genes: Shew185_0180

2. biotin:CoA ligase (AMP-forming), EC 6.2.1.11, 6.3.4.10, 6.3.4.11, 6.3.4.15, 6.3.4.9
   H(+) + ATP + biotin ⇌ diphosphate(3-) + biotinyl-5'-AMP  (intracellular)
   Genes: Shew185_0180

3. 6-Carboxyhyxanoate:CoA ligase (AMP-forming), EC 6.2.1.14
   diphosphate(3-) + AMP + pimeloyl-CoA(5-) ⇌ CoA + pimelate(2-) + ATP  (intracellular)
   Genes: MetaCyc_GJ99_1799_MONOMER

4. 7,8-Diaminononanoate:carbon-dioxide cyclo-ligase, EC 6.3.3.3
   3 H(+) + dethiobiotin(1-) + ADP + phosphate ⇌ 7,8-diaminononanoate cation + CO(2) + ATP  (intracellular)
   Genes: Shew185_1754 or MetaCyc_GJ99_1801_MONOMER

5. 6-Carboxyhexanoyl-CoA:L-alanine C-carboxyhexanoyltransferase (decarboxylating), EC 2.3.1.47
   H(+) + L-alanine zwitterion + pimeloyl-CoA(5-) ⇌ 8-amino-7-oxononanoic acid zwitterion + CoA + CO(2)  (intracellular)
   Genes: Shew185_1752 or MetaCyc_GJ99_1799_MONOMER

6. S-Adenosyl-L-methionine:8-amino-7-oxononanoate aminotransferase, EC 2.6.1.62
   8-amino-7-oxononanoic acid zwitterion + S-adenosyl-L-methionine ⇌ 7,8-diaminononanoate cation + S-adenosyl-4-methylthio-2-oxobutanoate  (intracellular)
   Genes: Shew185_1750 or MetaCyc_GJ99_1797_MONOMER

7. RXN-11484.c, EC 2.3.1.47
   8-amino-7-oxononanoic acid zwitterion + CO(2) + holo-[acyl-carrier protein] ⇌ Pimelyl-[acyl-carrier protein] + L-alanine zwitterion  (intracellular)
   Genes: Shew185_1752

8. pimelyl-[acyl-carrier protein] methyl ester hydrolase, EC 3.1.1.85
   Pimelyl-[acyl-carrier protein] + methanol ⇌ Pimelyl-[acyl-carrier protein] methyl ester + H2O  (intracellular)
   Genes: Shew185_4199

9. glutaryl-[acp]-methyl-ester:malonyl-[acyl-carrier protein] C-acyltransferase (decarboxylating), EC 2.3.1.179, 2.3.1.41
   CO(2) + holo-[acyl-carrier protein] + 3-Ketopimeloyl-[acp] methyl ester ⇌ carboxyacetyl-[acyl-carrier protein] + Glutaryl-[acp] methyl ester  (intracellular)
   Genes: Shew185_0328 or Shew185_2763 or Shew185_0325 or Shew185_1718

10. S-adenosyl-L-methionine:malonyl-CoA O-methyltransferase, EC 2.1.1.197
   H(+) + S-adenosyl-L-homocysteine + Malonyl-[acp] methyl ester ⇌ S-adenosyl-L-methionine + carboxyacetyl-[acyl-carrier protein]  (intracellular)
   Genes: Shew185_1753

11. dethiobiotin:sulfur sulfurtransferase, EC 2.8.1.6
   2 H(+) + dethiobiotin(1-) + 2 S-adenosyl-L-methionine + 2 e(-) + a sulfur acceptor ⇌ biotin + 2 5'-deoxyadenosine + 2 L-methionine zwitterion  (intracellular)
   Genes: Shew185_1751

12. malonyl-[acyl-carrier protein]-methyl-ester:malonyl-[acyl-carrier protein] C-acyltransferase, EC 2.3.1.179, 2.3.1.41
   CO(2) + holo-[acyl-carrier protein] + 3-Ketoglutaryl-[acp] methyl ester ⇌ carboxyacetyl-[acyl-carrier protein] + Malonyl-[acp] methyl ester  (intracellular)
   Genes: Shew185_0328 or Shew185_2763 or Shew185_0325 or Shew185_1718

13. 3-hydroxyglutaryl-[acp]-methyl-ester:NADP+ oxidoreductase, EC 1.1.1.100
   H(+) + NADPH + 3-Ketoglutaryl-[acp] methyl ester ⇌ NADP(+) + 3-Hydroxyglutaryl-[acp] methyl ester  (intracellular)
   Genes: Shew185_0326 or Shew185_1495 or Shew185_1716 or Shew185_4227

14. 3-hydroxyglutaryl-[acp]-methyl-ester hydro-lyase, EC 4.2.1.59
   H2O + Enoylglutaryl-[acp] methyl ester ⇌ 3-Hydroxyglutaryl-[acp] methyl ester  (intracellular)
   Genes: Shew185_1456

15. 3-hydroxypimeloyl-[acp]-methyl-ester:NADP+ oxidoreductase, EC 1.1.1.100
   H(+) + NADPH + 3-Ketopimeloyl-[acp] methyl ester ⇌ NADP(+) + 3-Hydroxypimeloyl-[acp] methyl ester  (intracellular)
   Genes: Shew185_0326 or Shew185_1495 or Shew185_1716 or Shew185_4227

16. 3-hydroxypimeloyl-[acp]-methyl-ester hydro-lyase, EC 4.2.1.59
   H2O + Enoylpimeloyl-[acp] methyl ester ⇌ 3-Hydroxypimeloyl-[acp] methyl ester  (intracellular)
   Genes: Shew185_1456

Genes: Shew185_0180, Shew185_1751, Shew185_1754, MetaCyc_GJ99_1801_MONOMER, Shew185_1750, MetaCyc_GJ99_1797_MONOMER, Shew185_1752, MetaCyc_GJ99_1799_MONOMER, Shew185_4199, Shew185_1753, Shew185_0326, Shew185_1495, Shew185_1716, Shew185_4227, Shew185_1456, Shew185_0328, Shew185_2763, Shew185_0325, Shew185_1718